One subsystem of Gut microbiome atlas model msp_0007, a genome-scale metabolic model of Bacteroides ovatus (metagenomic species pangenome msp_0007): 7 reactions.
The model file names no subsystems; reactions are grouped by the subsystem or pathway that their identifiers have in BiGG, VMH, KEGG or MetaCyc, so a group may be only a fragment of its pathway.

1. L-Tryotophan indole-lyase (deaminating), EC 4.1.99.1
   H2O + L-Tryptophan => NH3 + Pyruvate + indol  (cytosol)

2. L-Tryptophan:oxygen 2-oxidoreductase(decarboxylating), EC 1.13.12.3
   O2 + L-Tryptophan => H2O + CO2 + Indole-3-acetamide  (cytosol)

3. N-Formylanthranilate amidohydrolase, EC 3.5.1.9
   H2O + Formylanthranilate <=> Formate + H+ + Anthranilate  (cytosol)

4. N-Formyl-L-kynurenine amidohydrolase, EC 3.5.1.9
   H2O + N-Formylkynurenine <=> Formate + H+ + L-Kynurenine  (cytosol)

5. Aryl-formylamine amidohydrolase, EC 3.5.1.9
   H2O + 5-Hydroxy-N-formylkynurenine <=> Formate + H+ + 5-Hydroxykynurenine  (cytosol)

6. 3-Indoleacetonitrile aminohydrolase, EC 3.5.5.1
   2 H2O + 3-Indoleacetonitrile <=> NH3 + Indoleacetate  (cytosol)

7. Hydorogen-peroxide:hydrogen-peroxide oxidoreductase, EC 1.11.1.6
   4 O2 + 2 3-Hydroxyanthranilate => 2 H2O2 + 2 O2- + Cinnavalininate  (cytosol)

Subsystem: Tryptophan metabolism